blankName (saracardoso/Metabolic_Models): Pyrimidine metabolism
Organism: Homo sapiens
73 reactions and 75 genes.

reaction | equation | compartment | EC | gene rule | PMID
MAR04030 | ADP + CTP ⇌ ATP + CDP | mitochondria | 2.7.4.6 | NME1-NME2 or NME3 or NME4 or NME5 or NME7 or NME6 or NME1 or NME2 | 132087
MAR04670 | ADP + dCTP → ATP + dCDP | cytosol | 2.7.4.6 | NME1-NME2 or NME3 or NME4 or NME5 or NME7 or NME6 or NME1 or NME2 | 11768308, 2546816, 2832402 Closed in the default model.
MAR04512 | ADP + dCDP ⇌ ATP + dCMP | cytosol | 2.7.4.14 | CMPK1 | 10462544, 11912132
MAR04510 | dCMP + H2O → deoxycytidine + Pi | cytosol | 3.1.3.5 | ACP3 or NT5C2 or NT5C1A or NT5C3A or NT5C or NT5E or NT5C3B or RBAK or NT5C1B or NT5M or NT5C1B-RDH14 | 11690631, 17405878, 6284244, 7999131 Closed in the default model.
MAR04513 | ATP + deoxycytidine → ADP + dCMP + H+ | cytosol | 2.7.1.74 | DCK | 12036920, 1657002, 213049, 8399394, 9342341, 9593124
MAR04514 | deoxycytidine + H2O → deoxyuridine + NH3 | cytosol | 3.5.4.14 | AICDA or CDA | - Closed in the default model.
MAR06623 | deoxyuridine + dGTP → dGDP + dUMP + H+ | cytosol | 2.7.1.21 | TK1 | 11812127
MAR04642 | dUMP + H2O → deoxyuridine + Pi | cytosol | 3.1.3.- | NT5C or NT5M | - Closed in the default model.
MAR04644 | 5,10-methylene-THF + dUMP ⇌ dihydrofolate + dTMP | cytosol | 2.1.1.45 | TYMS | 15375535, 15992031, 34155, 3567221, 8621617
MAR04056 | dTMP + H2O → Pi + thymidine | cytosol | 3.1.3.5, 3.1.3.35 | ACP3 or NT5C2 or NT5C1A or NT5C3A or NT5C or NT5E or NT5C3B or RBAK or NT5C1B or NT5M or NT5C1B-RDH14 | 14235544, 15262124, 15990964 Closed in the default model.
MAR04485 | 2-deoxy-D-ribose-1-phosphate + thymine ⇌ Pi + thymidine | cytosol | 2.4.2.1, 2.4.2.4 | TYMP or PNP | 15262124, 15990964
MAR04637 | ADP + dTDP ⇌ ATP + dTMP | cytosol | 2.7.4.12, 2.7.4.9 | DTYMK | 8845311
MAR04675 | ATP + dUDP → ADP + dUTP | mitochondria | 2.7.4.6 | NME1-NME2 or NME3 or NME4 or NME5 or NME7 or NME6 or NME1 or NME2 | 132087 Closed in the default model.
MAR04643 | dUTP + H2O → dUMP + H+ + PPi | mitochondria | 3.6.1.23, 3.6.1.19 | ITPA or DUT | 8631816
MAR06621 | dUTP + H2O + oxidized thioredoxin ⇌ thioredoxin + UTP | mitochondria | 1.17.4.1 | (RRM2B and TXN2 and RRM1 and RRM2) or (RRM2B and TXN and RRM1 and RRM2) | 6997299, 8483833
Ribonucleoside-Diphosphate Reductase | thioredoxin + UTP → dUTP + H2O + oxidized thioredoxin | mitochondria | 1.17.4.1 | - | 6997299, 8483833 Closed in the default model.
MAR06615 | dADP + dTTP → dATP + dTDP | mitochondria | 2.7.4.6 | NME1-NME2 or NME3 or NME4 or NME5 or NME7 or NME6 or NME1 or NME2 | 3026468 Closed in the default model.
MAR06612 | dADP + dTDP ⇌ dATP + dTMP | mitochondria | 2.7.4.9 | DTYMK | 8024690
MAR04484 | dTMP + H2O → Pi + thymidine | mitochondria | 3.1.3.5, 3.1.3.35 | ACP3 or NT5C2 or NT5C1A or NT5C3A or NT5C or NT5E or NT5C3B or RBAK or NT5C1B or NT5M or NT5C1B-RDH14 | 14235544, 15262124, 15990964 Closed in the default model.
DTMP Kinase in Mitochondria | ATP + dTMP → ADP + dTDP | mitochondria | - | DTYMK | 17403938
MAR06616 | dADP + dTTP → dATP + dTDP | nucleus | 2.7.4.6 | NME1-NME2 or NME3 or NME4 or NME5 or NME7 or NME6 or NME1 or NME2 | 3026468 Closed in the default model.
MAR03793 | 2-methyl-3-oxopropanoate + alanine → D-3-amino-isobutanoate + pyruvate | mitochondria | 2.6.1.40 | AGXT2 | 5773299 Closed in the default model.
MAR03931 | H+ + NADPH + oxidized thioredoxin → NADP+ + thioredoxin | cytosol | 1.8.1.9 | TXNRD2 or TXNRD3 or TXNRD1 | 10462449, 11060283, 15110392
MAR04008 | ADP + UDP ⇌ ATP + UMP | cytosol | 2.7.4.14, 2.7.4.4 | CMPK1 | 10462544, 11912132, 132087, 7581800, 8867780
MAR03970 | H2O + UMP → Pi + uridine | cytosol | 3.1.3.5 | NT5C2 or NT5C1A or NT5C3A or NT5C or NT5E or NT5C3B or NT5C1B or NT5M or NT5C1B-RDH14 | - Closed in the default model.
MAR03969 | ITP + uridine → H+ + IDP + UMP | cytosol | 2.7.1.48 | UCK1 or UCK2 | -
MAR04579 | Pi + uridine → ribose-1-phosphate + uracil | cytosol | 2.4.2.3 | UPP2 or UPP1 | 8339277 Closed in the default model.
MAR04343 | PRPP + uracil → PPi + UMP | cytosol | 2.4.2.9 | UPRT | -
MAR04345 | 5,6-Dihydrouracil + NADP+ ⇌ H+ + NADPH + uracil | cytosol | 1.3.1.2 | DPYD | 15450176, 8429016
MAR05299 | ATP + uridine → ADP + H+ + UMP | cytosol | 2.7.1.48 | UCK1 or UCK2 or UCKL1 | 11306702, 9923963
MAR05352 | dUTP + uridine → dUDP + H+ + UMP | cytosol | 2.7.1.48 | UCK1 or UCK2 or UCKL1 | 11306702, 11494055, 64250, 9923963
MAR04034 | 2 ATP + glutamine + H2O + HCO3- → 2 ADP + carbamoyl-phosphate + glutamate + 2 H+ + Pi | cytosol | 6.3.5.5 | CAD | 2472341, 29209, 8089153
MAR04050 | H+ + N-carbamoyl-L-aspartate + Pi ⇌ aspartate + carbamoyl-phosphate | cytosol | 2.1.3.2 | CAD | 13319326, 29209
MAR04036 | H+ + orotidine-5-phosphate → CO2 + UMP | cytosol | 4.1.1.23 | UMPS | 856170, 8631878, 9042911
MAR04059 | H2O + UDP → H+ + Pi + UMP | endoplasmic reticulum | 3.6.1.5, 3.6.1.6 | ENTPD2 or ENTPD1 or ENTPD3 or CANT1 or ENTPD5 or ENTPD8 or ENTPD4 or ENTPD6 | 10858452
MAR04060 | H2O + UDP → H+ + Pi + UMP | extracellular | 3.6.1.5, 3.6.1.6 | ENTPD2 or ENTPD1 or ENTPD3 or CANT1 or ENTPD5 or ENTPD8 or ENTPD4 or ENTPD6 | 10858452 Closed in the default model.
MAR04127 | H2O + UDP-glucose → glucose-1-phosphate + 2 H+ + UMP | cytosol | 3.6.1.8, 3.6.1.9, 3.6.1.45 | ENPP3 or NUDT14 or ENPP1 | 11579996, 11946484, 12429023, 12846830, 1315502, 2822037, 2848456, 3001038, 4403504, 7532398, 7860751, 8001561 Closed in the default model.
MAR04177 | CMP + H2O → cytidine + Pi | cytosol | 3.1.3.5 | ACP3 or NT5C2 or NT5C1A or NT5C3A or NT5C or NT5E or NT5C3B or RBAK or NT5C1B or NT5M or NT5C1B-RDH14 | 7479738 Closed in the default model.
MAR04182 | cytidine + GTP → CMP + GDP + H+ | cytosol | 2.7.1.- | FAM20B or FN3KRP or NOL9 or FN3K or FGGY | - Closed in the default model.
MAR04580 | cytidine + H2O → NH3 + uridine | cytosol | 3.5.4.5 | AICDA or CDA or APOBEC4 | 17066440, 17560270, 17640070, 17672864, 18306229 Closed in the default model.
MAR04676 | cytidine + dUTP → CMP + dUDP + H+ | cytosol | 2.7.1.48 | UCK1 or UCK2 or UCKL1 | 11306702, 9923963
MAR04179 | CMP + H2O → cytidine + Pi | extracellular | 3.1.3.5 | ACP3 or NT5C2 or NT5C1A or NT5C3A or NT5C or NT5E or NT5C3B or RBAK or NT5C1B or NT5M or NT5C1B-RDH14 | 7479738 Closed in the default model.
MAR04192 | CTP + H2O → CDP + H+ + Pi | extracellular | 3.6.1.5 | ENTPD1 or ENTPD3 or ENTPD8 | 15652174, 16752921, 17095758
MAR04183 | CDP + H2O → CMP + H+ + Pi | extracellular | 3.6.1.5 | ENTPD1 or ENTPD3 or ENTPD8 | 15652174, 16752921, 17095758 Closed in the default model.
MAR04210 | H+ + PEP + UDP → pyruvate + UTP | cytosol | 2.7.1.40 | PKM or PKLR | 1009117, 7154942
MAR06627 | dTDP + H+ + PEP ⇌ dTTP + pyruvate | cytosol | 2.7.1.40 | PKM or PKLR | 8967971, 10585400
MAR06614 | dADP + dTTP → dATP + dTDP | cytosol | 2.7.4.6 | NME1-NME2 or NME3 or NME4 or NME5 or NME7 or NME6 or NME1 or NME2 | 3026468 Closed in the default model.
MAR04635 | ADP + dTTP → ATP + dTDP | cytosol | 2.7.4.6 | NME1-NME2 or NME3 or NME4 or NME5 or NME7 or NME6 or NME1 or NME2 | 132087 Closed in the default model.
MAR04006 | ADP + UTP → ATP + UDP | cytosol | 2.7.4.6 | NME1-NME2 or NME3 or NME4 or NME5 or NME7 or NME6 or NME1 or NME2 | 132087 Closed in the default model.
MAR04032 | ATP + NH3 + UTP → ADP + CTP + H+ + Pi | cytosol | 6.3.4.2 | CTPS2 or CTPS1 | 10064135, 7695960, 8365402, 932036
MAR04028 | ADP + CTP → ATP + CDP | cytosol | 2.7.4.6 | NME1-NME2 or NME3 or NME4 or NME5 or NME7 or NME6 or NME1 or NME2 | 132087 Closed in the default model.
MAR04194 | ATP + glutamine + H2O + UTP → ADP + CTP + glutamate + 2 H+ + Pi | cytosol | 6.3.4.2 | CTPS2 or CTPS1 | 16820675, 932036
MAR04211 | H2O + UTP → H+ + PPi + UMP | extracellular | 3.6.1.19 | ITPA | 15652174, 16752921, 17095758
MAR04346 | 5,6-Dihydrouracil + H2O → 3-ureidopropionate + H+ | cytosol | 3.5.2.2 | DPYSL2 or DPYSL3 or DPYS | 2827580 Closed in the default model.
MAR04470 | H+ + NADH + thymine → dihydrothymine + NAD+ | cytosol | 1.3.1.2 | DPYD | 1260500, 8615641
MAR04736 | dihydrothymine + H2O → 3-ureidoisobutyrate + H+ | cytosol | 3.5.2.2 | DPYS | 17065093 Closed in the default model.
MAR04819 | 3-ureidoisobutyrate + H+ + H2O → CO2 + D-3-amino-isobutanoate + NH3 | cytosol | 3.5.1.6 | UPB1 | 10542323, 3678231 Closed in the default model.
Beta-Ureidopropionase (D-3-Amino-Isobutanoate Forming) | 3-ureidoisobutyrate + 2 H+ + H2O → CO2 + D-3-amino-isobutanoate + NH4+ | cytosol | 3.5.1.6 | UPB1 | 11508704, 5773299 Closed in the default model.
MAR04471 | H+ + NADH + thymine → dihydrothymine + NAD+ | mitochondria | 1.3.1.2 | DPYD | 1260500, 8615641
MAR04472 | H+ + NADPH + thymine → dihydrothymine + NADP+ | cytosol | 1.3.1.2 | DPYD | 15450176
MAR04577 | orotidine-5-phosphate + PPi ⇌ orotate + PRPP | cytosol | 2.4.2.10 | UMPS | 6338005
MAR04575 | (S)-dihydroorotate [cytosol] + ubiquinone [mitochondria] ⇌ orotate [cytosol] + ubiquinol [mitochondria] | several | 1.3.5.2, 1.3.1.14 | DHODH | 184741, 199900, 216313, 2540819, 3733756, 6186531, 7196415, 8925840, 9179295
MAR04608 | (S)-dihydroorotate + H2O ⇌ H+ + N-carbamoyl-L-aspartate | cytosol | 3.5.2.3 | CAD | 2903106, 4831620
MAR04672 | dCTP + H2O → dUTP + NH3 | cytosol | 3.5.4.13 | - | - Closed in the default model.
MAR04673 | ADP + dUTP → ATP + dUDP | cytosol | 2.7.4.6 | NME1-NME2 or NME3 or NME4 or NME5 or NME7 or NME6 or NME1 or NME2 | 132087 Closed in the default model.
DUTP Diphosphatase | dUTP + H2O → dUMP + H+ + PPi | cytosol | - | - | - Closed in the default model.
MAR06622 | thioredoxin + UTP → dUTP + H2O + oxidized thioredoxin | nucleus | 1.17.4.1 | (RRM2B and TXN2 and RRM1 and RRM2) or (RRM2B and TXN and RRM1 and RRM2) | 6997299, 8483833
MAR06624 | deoxyuridine + dGTP → dGDP + dUMP + H+ | mitochondria | 2.7.1.21 | TK2 | 11812127
MAR08072 | 2-deoxy-D-ribose-1-phosphate + H2O → deoxyribose + Pi | cytosol | - | - | - Closed in the default model.
MAR08637 | cytosine + H2O → NH3 + uracil | cytosol | - | - | -
2-Deoxyguanosine 5-Triphosphate Pyrophosphohydrolase | H2O + dGTP ⇌ H+ + PPi + dGMP | extracellular | 3.6.1.19 | ITPA | 15652174, 16752921, 17095758
DTTP Nucleotidohydrolase | H2O + dTTP → H+ + Pi + dTDP | extracellular | 3.6.1.39 | ENTPD1 or ENTPD3 or ENTPD8 | 1320895, 6097526, 6297538 Closed in the default model.
DTDP Diphosphohydrolase | H2O + dTDP → H+ + Pi + dTMP | extracellular | 3.6.1.5 | ENTPD1 or ENTPD3 or ENTPD8 | 15652174, 16752921, 17095758 Closed in the default model.

Genes: NME1-NME2, NME3, NME4, NME5, NME7, NME6, NME1, NME2, AGXT2, TXNRD2, TXNRD3, TXNRD1, UCK1, UCK2, NT5C2, NT5C1A, NT5C3A, NT5C, NT5E, NT5C3B, NT5C1B, NT5M, NT5C1B-RDH14, CMPK1, CTPS2, CTPS1, CAD, UMPS, ACP3, RBAK, ENTPD2, ENTPD1, ENTPD3, CANT1, ENTPD5, ENTPD8, ENTPD4, ENTPD6, ENPP3, NUDT14, ENPP1, FAM20B, FN3KRP, NOL9, FN3K, FGGY, PKM, PKLR, ITPA, UPRT, DPYD, DPYSL2, DPYSL3, DPYS, TYMP, PNP, DCK, AICDA, CDA, UPP2, UPP1, APOBEC4, DHODH, DTYMK, DUT, TYMS, UCKL1, UPB1, RRM2B, TXN2, RRM1, RRM2, TXN, TK1, TK2